One subsystem of AGORA2 Escherichia coli MS 145 7, a genome-scale metabolic model of Escherichia coli MS 145 7, version 2.01: 35 reactions and 70 genes.

1. L-Citramalyl-CoA hydro-lyase
   (3S)-citramalyl-CoA(5-) <=> H2O + itaconyl-CoA(5-)  (cytosol)
   Genes: HMPREF9348_RS11380

2. aldehyde dehydrogenase (aminoacetaldehyde, nad[c]), EC 1.2.1.3
   Aminoacetaldehyde + H2O + NAD+ <=> Glycine + 2 H+ + NADH  (cytosol)
   Genes: WP_000115948.1 or WP_001075690.1 or WP_000153502.1 or WP_000183978.1

3. (R)-Acetoin racemase
   (R)-Acetoin <=> (S)-Acetoin  (cytosol)
   Genes: WP_000816280.1 or HMPREF9348_RS16255

4. 2-Oxogluterate synthase, EC 1.2.4.2, 1.8.1.4, 2.3.1.61
   CO2 + NADH + Succinyl-CoA => 2-Oxoglutarate + CoA + NAD+  (cytosol)
   Genes: HMPREF9348_RS04065 or HMPREF9348_RS04060

5. alcohol dehydrogenase (glycerol), EC 1.1.1.1
   D-Glyceraldehyde + H+ + NADH <=> Glycerol + NAD+  (cytosol)
   Genes: (HMPREF9348_RS03575 or HMPREF9348_RS07395 or WP_024198508.1 or HMPREF9348_RS17745 or WP_000737352.1 or WP_001443420.1 or HMPREF9348_RS24085 or HMPREF9348_RS09730) or WP_001058807.1

6. Alcohol Dehydrogenase (L-Lactaldehyde), EC 1.1.1.21, 1.1.1.6
   (S)-lactaldehyde + NAD+ => H+ + methylglyoxal + NADH  (cytosol)
   Genes: WP_001058807.1

7. Lactoylglutathione Lyase, EC 4.4.1.5
   Reduced glutathione + methylglyoxal => (R)-S-lactoylglutathionate(1-)  (cytosol)
   Genes: HMPREF9348_RS21845 or WP_001237796.1

8. Hydroxyacylglutathione Hydrolase, EC 3.1.2.6
   H2O + (R)-S-lactoylglutathionate(1-) => Reduced glutathione + H+ + D-lactate  (cytosol)
   Genes: WP_001052720.1 or HMPREF9348_RS01930

9. D-Lactate dehydrogenase irreversible, EC 1.1.2.4, 1.1.2.5
   2 Ferricytochrome c + D-lactate => 2 Ferrocytochrome C + 2 H+ + Pyruvate  (cytosol)
   Genes: WP_000097369.1 or HMPREF9348_RS23650 or HMPREF9348_RS05460

10. 2-aceto-2-hydroxybutanoate synthase, EC 2.2.1.6
   2-Oxobutanoate + H+ + Pyruvate => (S)-2-Aceto-2-hydroxybutanoate + CO2  (cytosol)
   Genes: WP_000168480.1

11. 4-hydroxy-2-oxohexanoate pyruvate-lyase (propanal-forming)
   Propanal + Pyruvate <=> 4-Hydroxy-2-oxohexanoate  (cytosol)
   Genes: HMPREF9348_RS15065 or WP_001013499.1

12. D-Lactate Dehydrogenase, EC 1.1.1.28
   D-lactate + NAD+ <=> H+ + NADH + Pyruvate  (cytosol)
   Genes: (WP_000097369.1 or HMPREF9348_RS05460 or HMPREF9348_RS23650) or (HMPREF9348_RS23650 or HMPREF9348_RS05460 or WP_000097369.1)

13. pyruvate formate lyase, EC 2.3.1.54
   CoA + Pyruvate => Acetyl-CoA + Formate  (cytosol)
   Genes: (HMPREF9348_RS05195 or HMPREF9348_RS20635 or HMPREF9348_RS13480 or HMPREF9348_RS12855) or (HMPREF9348_RS13475 or HMPREF9348_RS12860 or HMPREF9348_RS05200)

14. acetaldehyde dehydrogenase (acetylating), EC 1.2.1.10
   Acetaldehyde + CoA + NAD+ <=> Acetyl-CoA + H+ + NADH  (cytosol)
   Genes: WP_000044314.1 or HMPREF9348_RS17745 or HMPREF9348_RS16960

15. Acetyl-CoA:carbon-dioxide ligase (ADP-forming), EC 6.4.1.2
   Acetyl-CoA + Carboxybiotin-carboxyl-carrier protein => Holocarboxylase (biotin covalent bound to Lys residue of apoC) + Malonyl-CoA  (cytosol)
   Genes: HMPREF9348_RS08695 and HMPREF9348_RS22810

16. Pyruvate-flavodoxin oxidoreductase (EC 1.2.7.-), EC 1.2.7.1
   Acetyl-CoA + CO2 + Reduced ferredoxin <=> CoA + Oxidized ferredoxin + H+ + Pyruvate  (cytosol)
   Genes: HMPREF9348_RS05475

17. pyruvate oxidase, EC 1.2.2.2
   H2O + Pyruvate + Ubiquinone-8 => Acetate + CO2 + Ubiquinol-8  (cytosol)
   Genes: HMPREF9348_RS13290

18. acetate kinase, EC 2.7.2.1
   Acetate + ATP <=> Acetyl phosphate + ADP  (cytosol)
   Genes: (WP_000095707.1 or HMPREF9348_RS20630 or HMPREF9348_RS22910) or (WP_001297162.1 or HMPREF9348_RS20630)

19. acylphosphatase (2), EC 3.6.1.7
   Acetyl phosphate + H2O => Acetate + H+ + phosphate  (cytosol)
   Genes: HMPREF9348_RS0125090

20. Pyrophosphate:acetate phosphotransferase
   Acetate + Diphosphate => Acetyl phosphate + phosphate  (cytosol)
   Genes: WP_000661649.1 or WP_000855381.1 or HMPREF9348_RS04990 or HMPREF9348_RS07360

21. phosphotransacetylase, EC 2.3.1.8
   Acetyl-CoA + phosphate <=> Acetyl phosphate + CoA  (cytosol)
   Genes: WP_000086722.1 or HMPREF9348_RS22905

22. pyruvate oxidase, EC 1.2.3.3
   H+ + O2 + phosphate + Pyruvate => Acetyl phosphate + CO2 + Hydrogen peroxide  (cytosol)
   Genes: WP_000815350.1

23. Formate-hydrogen lyase, EC 1.2.1.2, 1.12.1.2
   Formate + H+ => CO2 + Hydrogen  (cytosol)

24. D-lactate dehydrogenase, EC 1.1.2.4
   D-lactate + Ubiquinone-8 => Pyruvate + Ubiquinol-8  (cytosol)
   Genes: WP_000097369.1 or HMPREF9348_RS05460 or HMPREF9348_RS23650

25. Lactaldehyde Dehydrogenase, EC 1.2.1.22
   H2O + (S)-lactaldehyde + NAD+ => 2 H+ + L-lactate + NADH  (cytosol)
   Genes: HMPREF9348_RS03570 or HMPREF9348_RS05310

26. S lactate acetaldehyde lyase formate forming
   L-lactate => Acetaldehyde + Formate  (cytosol)
   Genes: HMPREF9348_RS11855

27. L-Lactate dehydrogenase, irreversible
   2 Ferricytochrome c + L-lactate => 2 Ferrocytochrome C + 2 H+ + Pyruvate  (cytosol)
   Genes: HMPREF9348_RS03885

28. L-Lactate dehydrogenase (ubiquinone), EC 1.1.2.3
   L-lactate + Ubiquinone-8 => Pyruvate + Ubiquinol-8  (cytosol)
   Genes: HMPREF9348_RS03885

29. L-Lactate dehydrogenase (menaquinone), EC 1.1.2.3
   L-lactate + Menaquinone 8 => Menaquinol 8 + Pyruvate  (cytosol)
   Genes: HMPREF9348_RS03885

30. Lactaldehyde reductase (glycolaldehyde)
   glycolaldehyde + H+ + NADH <=> 1,2-Ethanediol + NAD+  (cytosol)
   Genes: HMPREF9348_RS13560 or WP_000013588.1

31. Malic Enzyme (NADP), EC 1.1.1.40
   L-malate + NADP+ => CO2 + NADPH + Pyruvate  (cytosol)
   Genes: HMPREF9348_RS17000 or WP_000342642.1

32. Dihydroxyacetone phosphotransferase, EC 2.7.1.121
   glycerone + Phosphoenolpyruvate => Dihydroxyacetone phosphate + Pyruvate  (cytosol)
   Genes: HMPREF9348_RS17955 or HMPREF9348_RS17955 or HMPREF9348_RS17955 or HMPREF9348_RS17950 or HMPREF9348_RS17955 or HMPREF9348_RS17945

33. Methylglyoxal Synthase, EC 4.2.3.3
   Dihydroxyacetone phosphate => methylglyoxal + phosphate  (cytosol)
   Genes: WP_000424181.1 or HMPREF9348_RS14510

34. phosphoenolpyruvate carboxylase, EC 4.1.1.31
   CO2 + H2O + Phosphoenolpyruvate => H+ + Oxaloacetate + phosphate  (cytosol)
   Genes: WP_001005579.1 or HMPREF9348_RS05220

35. Pyrophosphate:oxaloacetate carboxy-lyase (transphosphorylating)
   Oxaloacetate + Diphosphate => CO2 + Phosphoenolpyruvate + phosphate  (cytosol)
   Genes: WP_000122080.1 or HMPREF9348_RS19250

Genes: HMPREF9348_RS11380, WP_000115948.1, WP_001075690.1, WP_000153502.1, WP_000183978.1, WP_000044314.1, HMPREF9348_RS17745, HMPREF9348_RS16960, HMPREF9348_RS08695, HMPREF9348_RS22810, WP_000168480.1, WP_000095707.1, HMPREF9348_RS20630, HMPREF9348_RS22910, WP_001297162.1, WP_000816280.1, HMPREF9348_RS16255, HMPREF9348_RS0125090, HMPREF9348_RS04065, HMPREF9348_RS04060, HMPREF9348_RS03575, HMPREF9348_RS07395, WP_024198508.1, WP_000737352.1, WP_001443420.1, HMPREF9348_RS24085, HMPREF9348_RS09730, WP_001058807.1, HMPREF9348_RS17955, HMPREF9348_RS17950, HMPREF9348_RS17945, WP_000097369.1, HMPREF9348_RS23650, HMPREF9348_RS05460, WP_001052720.1, HMPREF9348_RS01930, HMPREF9348_RS15065, WP_001013499.1, HMPREF9348_RS11855, HMPREF9348_RS03570, HMPREF9348_RS05310, HMPREF9348_RS13560, WP_000013588.1, HMPREF9348_RS21845, WP_001237796.1, HMPREF9348_RS03885, HMPREF9348_RS17000, WP_000342642.1, WP_000424181.1, HMPREF9348_RS14510, HMPREF9348_RS05195, HMPREF9348_RS20635, HMPREF9348_RS13480, HMPREF9348_RS12855, HMPREF9348_RS13475, HMPREF9348_RS12860, HMPREF9348_RS05200, HMPREF9348_RS05475, HMPREF9348_RS13290, WP_001005579.1, HMPREF9348_RS05220, WP_000661649.1, WP_000855381.1, HMPREF9348_RS04990, HMPREF9348_RS07360, WP_000122080.1, HMPREF9348_RS19250, WP_000086722.1, HMPREF9348_RS22905, WP_000815350.1

Subsystem: Pyruvate metabolism